Pathway: Degradation of aromatic compounds - Janibacter indicus
KEGG pathway jte01220
Organism: Janibacter indicus (Prokaryotes > Bacteria > Actinomycetota > Janibacter)
Genes are placed on KEGG's reference pathway by orthology. The organism may not use every step.
Class: Pathway map

Catechol meta-cleavage, catechol => acetyl-CoA / 4-methylcatechol => propanoyl-CoA (module M00569, complete in this genome)
1) Catechol => 2-Hydroxymuconate semialdehyde. Catechol + Oxygen <=> 2-Hydroxymuconate semialdehyde (R00816, EC 1.13.11.2). Catalysed by catechol 2,3-dioxygenase: ASJ30_00040, ASJ30_03820, ASJ30_03825.
2) 2-Hydroxymuconate semialdehyde => 2-Hydroxymuconate. 2-Hydroxymuconate semialdehyde + NAD+ + H2O <=> 2-Hydroxymuconate + NADH + H+ (R02762, EC 1.2.1.85). Catalysed by aminomuconate-semialdehyde/2-hydroxymuconate-6-semialdehyde dehydrogenase: ASJ30_00120.
3) 2-Hydroxymuconate <=> gamma-Oxalocrotonate (R03966, EC 5.3.2.6). Catalysed by 4-oxalocrotonate tautomerase: ASJ30_00115.
4) gamma-Oxalocrotonate => 2-Hydroxy-2,4-pentadienoate. gamma-Oxalocrotonate <=> 2-Hydroxy-2,4-pentadienoate + CO2 (R02602, EC 4.1.1.77). Catalysed by 2-oxo-3-hexenedioate decarboxylase: ASJ30_00110.
- Alternative to steps 2-4: 2-Hydroxymuconate semialdehyde => 2-Hydroxy-2,4-pentadienoate. 2-Hydroxy-2,4-pentadienoate + Formate <=> 2-Hydroxymuconate semialdehyde + H2O (R02604, EC 3.7.1.9). Catalysed by 2-hydroxymuconate-semialdehyde hydrolase: ASJ30_00170.
5) 2-Hydroxy-2,4-pentadienoate => 4-Hydroxy-2-oxopentanoate. 2-Hydroxy-2,4-pentadienoate + H2O <=> 4-Hydroxy-2-oxopentanoate (R02601, EC 4.2.1.80). Catalysed by 2-keto-4-pentenoate hydratase: ASJ30_00095.
6) 4-Hydroxy-2-oxopentanoate => Pyruvate + Acetaldehyde. Acetaldehyde + Pyruvate <=> 4-Hydroxy-2-oxopentanoate (R00750, EC 4.1.3.39). Catalysed by 4-hydroxy 2-oxovalerate aldolase: ASJ30_00105.
7) Acetaldehyde => Acetyl-CoA. Acetaldehyde + CoA + NAD+ <=> Acetyl-CoA + NADH + H+ (R00228, EC 1.2.1.10). Catalysed by acetaldehyde dehydrogenase: ASJ30_00100.
8) New starting compound: 4-Methylcatechol => 2-Hydroxy-5-methyl-cis,cis-muconic semialdehyde. 4-Methylcatechol + Oxygen <=> 2-Hydroxy-5-methyl-cis,cis-muconic semialdehyde (R05295, EC 1.13.11.2). Catalysed by catechol 2,3-dioxygenase: ASJ30_00040, ASJ30_03820, ASJ30_03825.
9) 2-Hydroxy-5-methyl-cis,cis-muconic semialdehyde => 2-Hydroxy-5-methyl-cis,cis-muconate. 2-Hydroxy-5-methyl-cis,cis-muconic semialdehyde + NAD+ + H2O <=> 2-Hydroxy-5-methyl-cis,cis-muconate + NADH + H+ (R05353, EC 1.2.1.85). Catalysed by aminomuconate-semialdehyde/2-hydroxymuconate-6-semialdehyde dehydrogenase: ASJ30_00120.
10) 2-Hydroxy-5-methyl-cis,cis-muconate <=> 2-Oxo-5-methyl-cis-muconate (R05389, EC 5.3.2.6). Catalysed by 4-oxalocrotonate tautomerase: ASJ30_00115.
11) 2-Oxo-5-methyl-cis-muconate => 2-Hydroxy-cis-hex-2,4-dienoate. 2-Oxo-5-methyl-cis-muconate <=> 2-Hydroxy-cis-hex-2,4-dienoate + CO2 (R05374, EC 4.1.1.77). Catalysed by 2-oxo-3-hexenedioate decarboxylase: ASJ30_00110.
- Alternative to steps 9-11: 2-Hydroxy-5-methyl-cis,cis-muconic semialdehyde => 2-Hydroxy-cis-hex-2,4-dienoate. 2-Hydroxy-5-methyl-cis,cis-muconic semialdehyde + H2O <=> Formate + 2-Hydroxy-cis-hex-2,4-dienoate (R05865, EC 3.7.1.9). Catalysed by 2-hydroxymuconate-semialdehyde hydrolase: ASJ30_00170.
12) 2-Hydroxy-cis-hex-2,4-dienoate => 4-Hydroxy-2-oxohexanoic acid. Reaction R05864. No gene is listed for this step.
13) 4-Hydroxy-2-oxohexanoic acid => Pyruvate + Propanal. Reaction R05298. No gene is listed for this step.
14) Propanal => Propanoyl-CoA. Reaction R09097. No gene is listed for this step.

Further reactions
- trans-Cinnamate => cis-3-(3-Carboxyethenyl)-3,5-cyclohexadiene-1,2-diol. trans-Cinnamate + Oxygen + NADH + H+ <=> cis-3-(3-Carboxyethenyl)-3,5-cyclohexadiene-1,2-diol + NAD+ (R06783, EC 1.14.12.19). Catalysed by 3-phenylpropionate/trans-cinnamate dioxygenase ferredoxin reductase component: ASJ30_16020; 3-phenylpropionate/trans-cinnamate dioxygenase ferredoxin component: ASJ30_08220.
- 2-Oxo-2,3-dihydrofuran-5-acetate => 3-Oxoadipate. 2-Oxo-2,3-dihydrofuran-5-acetate + H2O <=> 3-Oxoadipate (R02991, EC 3.1.1.24). Catalysed by 3-oxoadipate enol-lactonase: ASJ30_03215.
- Benzene => Phenol. Benzene + Oxygen + NADH + H+ <=> Phenol + NAD+ + H2O (R10042, EC 1.14.13.244). Catalysed by phenol/toluene 2-monooxygenase (NADH) P3/A3: ASJ30_00070; phenol/toluene 2-monooxygenase (NADH) P1/A1: ASJ30_00060; phenol/toluene 2-monooxygenase (NADH) P2/A2: ASJ30_00065; phenol/toluene 2-monooxygenase (NADH) P4/A4: ASJ30_00075; phenol/toluene 2-monooxygenase (NADH) P5/A5: ASJ30_00080.
- Phenol => Catechol. Phenol + Oxygen + NADH + H+ <=> Catechol + NAD+ + H2O (R10043, EC 1.14.13.244). Catalysed by phenol/toluene 2-monooxygenase (NADH) P3/A3: ASJ30_00070; phenol/toluene 2-monooxygenase (NADH) P1/A1: ASJ30_00060; phenol/toluene 2-monooxygenase (NADH) P2/A2: ASJ30_00065; phenol/toluene 2-monooxygenase (NADH) P4/A4: ASJ30_00075; phenol/toluene 2-monooxygenase (NADH) P5/A5: ASJ30_00080.
- 2,3-Dihydroxytoluene => 2-Hydroxy-6-keto-2,4-heptadienoate. 2,3-Dihydroxytoluene + Oxygen <=> 2-Hydroxy-6-keto-2,4-heptadienoate (R04089, EC 1.13.11.2). Catalysed by catechol 2,3-dioxygenase: ASJ30_00040, ASJ30_03820, ASJ30_03825.
- Toluene => o-Cresol. Toluene + Oxygen + NADH + H+ <=> o-Cresol + NAD+ + H2O (R03560, EC 1.14.13.243). Catalysed by phenol/toluene 2-monooxygenase (NADH) P3/A3: ASJ30_00070; phenol/toluene 2-monooxygenase (NADH) P1/A1: ASJ30_00060; phenol/toluene 2-monooxygenase (NADH) P2/A2: ASJ30_00065; phenol/toluene 2-monooxygenase (NADH) P4/A4: ASJ30_00075; phenol/toluene 2-monooxygenase (NADH) P5/A5: ASJ30_00080.
- o-Cresol => 2,3-Dihydroxytoluene. o-Cresol + Oxygen + NADH + H+ <=> 2,3-Dihydroxytoluene + NAD+ + H2O (R03608, EC 1.14.13.243). Catalysed by phenol/toluene 2-monooxygenase (NADH) P3/A3: ASJ30_00070; phenol/toluene 2-monooxygenase (NADH) P1/A1: ASJ30_00060; phenol/toluene 2-monooxygenase (NADH) P2/A2: ASJ30_00065; phenol/toluene 2-monooxygenase (NADH) P4/A4: ASJ30_00075; phenol/toluene 2-monooxygenase (NADH) P5/A5: ASJ30_00080.
- 3-Hydroxy-5,9,17-trioxo-4,5:9,10-disecoandrosta-1(10),2-dien-4-oate => 3-[(3aS,4S,7aS)-7a-Methyl-1,5-dioxo-octahydro-1H-inden-4-yl]propanoate. 3-Hydroxy-5,9,17-trioxo-4,5:9,10-disecoandrosta-1(10),2-dien-4-oate + H2O <=> 3-[(3aS,4S,7aS)-7a-Methyl-1,5-dioxo-octahydro-1H-inden-4-yl]propanoate + (2Z,4Z)-2-Hydroxyhexa-2,4-dienoate (R09883, EC 3.7.1.17). Catalysed by 4,5:9,10-diseco-3-hydroxy-5,9,17-trioxoandrosta-1(10),2-diene-4-oate hydrolase: ASJ30_14570.
- 3-Vinylcatechol => 2-Hydroxy-6-oxoocta-2,4,7-trienoate. 3-Vinylcatechol + Oxygen <=> 2-Hydroxy-6-oxoocta-2,4,7-trienoate (R05404, EC 1.13.11.2). Catalysed by catechol 2,3-dioxygenase: ASJ30_00040, ASJ30_03820, ASJ30_03825.
- 2-Hydroxy-6-oxoocta-2,4,7-trienoate => Acrylic acid + 2-Hydroxy-2,4-pentadienoate. 2-Hydroxy-6-oxoocta-2,4,7-trienoate + H2O <=> 2-Hydroxy-2,4-pentadienoate + Acrylic acid (R05362, EC 3.7.1.9). Catalysed by 2-hydroxymuconate-semialdehyde hydrolase: ASJ30_00170.
- Phenylpropanoate => cis-3-(Carboxy-ethyl)-3,5-cyclo-hexadiene-1,2-diol. Phenylpropanoate + Oxygen + NADH + H+ <=> cis-3-(Carboxy-ethyl)-3,5-cyclo-hexadiene-1,2-diol + NAD+ (R06782, EC 1.14.12.19). Catalysed by 3-phenylpropionate/trans-cinnamate dioxygenase ferredoxin reductase component: ASJ30_16020; 3-phenylpropionate/trans-cinnamate dioxygenase ferredoxin component: ASJ30_08220.
- 1-Hydroxymethylnaphthalene => 1-Naphthaldehyde. 1-Hydroxymethylnaphthalene + NAD+ <=> 1-Naphthaldehyde + NADH + H+ (R06917, EC 1.1.1.1). Catalysed by alcohol dehydrogenase, propanol-preferring: ASJ30_00700.
- (2-Naphthyl)methanol => 2-Naphthaldehyde. (2-Naphthyl)methanol + NAD+ <=> 2-Naphthaldehyde + NADH + H+ (R06927, EC 1.1.1.1). Catalysed by alcohol dehydrogenase, propanol-preferring: ASJ30_00700.

Modules complete in this genome
- Catechol meta-cleavage, catechol => acetyl-CoA / 4-methylcatechol => propanoyl-CoA (M00569)
